One subsystem of Path2Models BMID000000140357, a genome-scale metabolic model of Selenomonas ruminantium subsp. lactilytica (strain NBRC 103574 / TAM6421): 9 reactions and 7 genes.
The model assigns no subsystems; reactions are grouped by the KEGG pathway of their KEGG reaction, so a group may be only a fragment of its pathway. Arrows are two-way because the pipeline did not curate directions.

1. L-ornithine carboxy-lyase (putrescine-forming), EC 4.1.1.17
   H(+) + L-ornithinium(1+) <-> putrescine + CO(2)  (intracellular)
   Genes: SELR_16380
   KEGG R00670

2. 6-phospho-D-gluconate:NADP+ 2-oxidoreductase (decarboxylating), EC 1.1.1.-, 1.1.1.44
   CO(2) + D-ribulose 5-phosphate(2-) + NADPH <-> 6-phosphonatooxy-D-gluconate + NADP(+)  (intracellular)
   Genes: SELR_00840
   KEGG R01528

3. S-adenosylmethioninamine:putrescine 3-aminopropyltransferase, EC 2.5.1.16
   H(+) + spermidine(3+) + 5'-S-methyl-5'-thioadenosine <-> putrescine + S-adenosylmethioninaminium  (intracellular)
   Genes: SELR_22920
   KEGG R01920

4. S-adenosylmethioninamine:spermidine 3-aminopropyltransferase, EC 2.5.1.16, 2.5.1.22
   H(+) + 5'-S-methyl-5'-thioadenosine + spermine(4+) <-> spermidine(3+) + S-adenosylmethioninaminium  (intracellular)
   Genes: SELR_22920
   KEGG R02869

5. S-adenosylmethioninamine:cadaverine 3-aminopropyltransferase, EC 2.5.1.16
   H(+) + 5'-S-methyl-5'-thioadenosine + aminopropylcadaverine <-> S-adenosylmethioninaminium + cadaverine  (intracellular)
   Genes: SELR_22920
   KEGG R08359

6. glutathione:hydrogen-peroxide oxidoreductase, EC 1.11.1.9
   hydrogen peroxide + 2 glutathione <-> glutathione disulfide(2-) + 2 H2O  (intracellular)
   Genes: SELR_pSRC200810 or SELR_pSRC200860
   KEGG R00274

7. L-glutamate:L-cysteine gamma-ligase (ADP-forming), EC 6.3.2.2
   H(+) + L-gamma-glutamyl-L-cysteinate(1-) + ADP + phosphate <-> ATP + L-cysteine zwitterion + L-glutamate  (intracellular)
   Genes: SELR_pSRC200250
   KEGG R00894

8. L-cysteinylglycine dipeptidase, EC 3.4.11.1, 3.4.11.2, 3.4.11.23, 3.4.13.-, 3.4.13.18, 3.4.13.3
   H2O + L-cysteinylglycine <-> glycine + L-cysteine zwitterion  (intracellular)
   Genes: SELR_16250
   KEGG R00899

9. R04951, EC 3.4.11.1, 3.4.11.2, 3.4.11.23, 3.4.13.-
   H2O + R-S-Cysteinylglycine <-> S-alkyl-L-cysteine + glycine  (intracellular)
   Genes: SELR_16250
   KEGG R04951

Subsystem: Glutathione metabolism